Path2Models BMID000000141362: One carbon pool by folate
Organism: Lactobacillus buchneri (strain NRRL B-30929)
27 reactions and 20 genes.
The model assigns no subsystems; reactions are grouped by the KEGG pathway of their KEGG reaction, so a group may be only a fragment of its pathway. Arrows are two-way because the pipeline did not curate directions.

- (6R)-5,10-methylenetetrahydrofolate + dUMP <=> dTMP + dihydrofolate(2-) in the intracellular. 5,10-Methylenetetrahydrofolate:dUMP C-methyltransferase (EC 2.1.1.45), encoded by Lbuc_1049 or MetaCyc_GJNY_1097_MONOMER. KEGG R02101.
- H(+) + NADH(2-) + dihydrofolate(2-) <=> (6S)-5,6,7,8-tetrahydrofolate + NAD(+) in the intracellular. 5,6,7,8-tetrahydrofolate:NAD+ oxidoreductase (EC 1.5.1.3), encoded by Lbuc_1050. KEGG R00936.
- H(+) + NADH(2-) + folate <=> dihydrofolate(2-) + NAD(+) in the intracellular. dihydrofolate:NAD+ oxidoreductase (EC 1.5.1.3), encoded by Lbuc_1050. KEGG R02235.
- H(+) + dihydrofolate(2-) + NADPH <=> NADP(+) + (6S)-5,6,7,8-tetrahydrofolate in the intracellular. 5,6,7,8-tetrahydrofolate:NADP+ oxidoreductase (EC 1.5.1.3), encoded by Lbuc_1050. KEGG R00939.
- H(+) + NADPH + folate <=> dihydrofolate(2-) + NADP(+) in the intracellular. dihydrofolate:NADP+ oxidoreductase (EC 1.5.1.3), encoded by Lbuc_1050. KEGG R02236.
- H(+) + (6R)-5,10-methylenetetrahydrofolate + NADPH <=> 5-methyltetrahydrofolate(2-) + NADP(+) in the intracellular. 5-methyltetrahydrofolate:NADP+ oxidoreductase (EC 1.5.1.20, 1.7.99.5), encoded by Lbuc_0331. KEGG R01224.
- H(+) + NADH(2-) + (6R)-5,10-methylenetetrahydrofolate <=> 5-methyltetrahydrofolate(2-) + NAD(+) in the intracellular. 5-methyltetrahydrofolate:NAD+ oxidoreductase (EC 1.5.1.20), encoded by Lbuc_0331 or MetaCyc_GJNY_334_MONOMER. KEGG R07168.
- L-methionine zwitterion + (6S)-5,6,7,8-tetrahydrofolate <=> homocysteine zwitterion + 5-methyltetrahydrofolate(2-) in the intracellular. 5-Methyltetrahydrofolate:L-homocysteine S-methyltransferase (EC 2.1.1.13, 2.1.1.14), encoded by Lbuc_0332 or MetaCyc_GJNY_1999_MONOMER or MetaCyc_GJNY_2333_MONOMER. KEGG R00946.
- 2 H(+) + 2 reduced ferredoxin + (6R)-5,10-methylenetetrahydrofolate <=> 2 oxidized ferredoxin + 5-methyltetrahydrofolate(2-) in the intracellular. 5-methyltetrahydrofolate:ferredoxin oxidoreductase (EC 1.5.7.1), encoded by Lbuc_0331. KEGG R01217.
- H(+) + 5-methyltetrahydrofolate(2-) + dimethyl sulfide <=> trimethylsulfonium + (6S)-5,6,7,8-tetrahydrofolate in the intracellular. Trimethylsulfonium:tetrahydrofolate N-methyltransferase (EC 2.1.1.19), no gene assigned. KEGG R02573.
- H(+) + N(2)-formyl-N(1)-(5-phospho-D-ribosyl)glycinamide(2-) + (6S)-5,6,7,8-tetrahydrofolate <=> 10-formyltetrahydrofolate(2-) + N(1)-(5-phospho-D-ribosyl)glycinamide(1-) in the intracellular. 10-Formyltetrahydrofolate:5'-phosphoribosylglycinamide formyltransferase (EC 2.1.2.2), encoded by Lbuc_0374 or Lbuc_0375 or Lbuc_1082 or MetaCyc_GJNY_377_MONOMER. KEGG R04325.
- 10-formyltetrahydrofolate(2-) + 5-amino-1-(5-phospho-D-ribosyl)imidazole-4-carboxamide(2-) <=> 5-formamido-1-(5-phospho-D-ribosyl)imidazole-4-carboxamide(2-) + (6S)-5,6,7,8-tetrahydrofolate in the intracellular. 10-Formyltetrahydrofolate:5'-phosphoribosyl-5-amino-4-imidazolecarboxamide formyltransferase (EC 2.1.2.3), encoded by Lbuc_0375 or Lbuc_0374 or Lbuc_1082 or MetaCyc_GJNY_378_MONOMER. KEGG R04560.
- (6R)-5,10-methylenetetrahydrofolate + H2O + glycine <=> L-serine + (6S)-5,6,7,8-tetrahydrofolate in the intracellular. 5,10-Methylenetetrahydrofolate:glycine hydroxymethyltransferase (EC 2.1.2.1), encoded by Lbuc_0858 or MetaCyc_GJNY_906_MONOMER. KEGG R00945.
- H2O + N(1)-(5-phospho-D-ribosyl)glycinamide(1-) + (6R)-5,10-methenyltetrahydrofolate <=> 2 H(+) + N(2)-formyl-N(1)-(5-phospho-D-ribosyl)glycinamide(2-) + (6S)-5,6,7,8-tetrahydrofolate in the intracellular. R04326 (EC 2.1.2.2), encoded by Lbuc_0374. KEGG R04326.
- (6S)-5,6,7,8-tetrahydrofolate + N-formylmethionyl-tRNA(fMet) <=> 10-formyltetrahydrofolate(2-) + Met-tRNA(Met) in the intracellular. 10-Formyltetrahydrofolate:L-methionyl-tRNA N-formyltransferase (EC 2.1.2.9), encoded by Lbuc_1136. KEGG R03940.
- H2O + (6R)-5,10-methenyltetrahydrofolate <=> H(+) + 10-formyltetrahydrofolate(2-) in the intracellular. 5,10-Methenyltetrahydrofolate 5-hydrolase (decyclizing) (EC 3.5.4.9, 6.3.4.3), encoded by Lbuc_1148. KEGG R01655.
- ATP + formate + (6S)-5,6,7,8-tetrahydrofolate <=> 10-formyltetrahydrofolate(2-) + ADP + phosphate in the intracellular. Formate:tetrahydrofolate ligase (ADP-forming) (EC 3.5.4.9, 6.3.4.3), encoded by Lbuc_1082 or Lbuc_0374 or Lbuc_0375 or MetaCyc_GJNY_1131_MONOMER. KEGG R00943.
- H2O + 10-formyltetrahydrofolate(2-) <=> H(+) + formate + (6S)-5,6,7,8-tetrahydrofolate in the intracellular. 10-Formyltetrahydrofolate amidohydrolase (EC 3.5.1.10), no gene assigned. KEGG R00944.
- 2 H(+) + 2 NADH(2-) + folate <=> (6S)-5,6,7,8-tetrahydrofolate + 2 NAD(+) in the intracellular. 5,6,7,8-tetrahydrofolate:NAD+ oxidoreductase (EC 1.5.1.3), encoded by Lbuc_1050. KEGG R00937.
- (6R)-5,10-methylenetetrahydrofolate + NAD(+) <=> NADH(2-) + (6R)-5,10-methenyltetrahydrofolate in the intracellular. 5,10-methylenetetrahydrofolate:NAD+ oxidoreductase (EC 1.5.1.15, 1.5.1.5), encoded by Lbuc_1148. KEGG R01218.
- (6R)-5,10-methylenetetrahydrofolate + NADP(+) <=> (6R)-5,10-methenyltetrahydrofolate + NADPH in the intracellular. 5,10-methylenetetrahydrofolate:NADP+ oxidoreductase (EC 1.5.1.5), encoded by Lbuc_1148 or MetaCyc_GJNY_1197_MONOMER. KEGG R01220.
- H(+) + ATP + 5-Formyltetrahydrofolate <=> H(+) + (6R)-5,10-methenyltetrahydrofolate + ADP + phosphate in the intracellular. 5-Formyltetrahydrofolate cyclo-ligase (ADP-forming) (EC 6.3.3.2), encoded by Lbuc_1168. KEGG R02301.
- 2 H(+) + 5-formimidoyltetrahydrofolate(2-) <=> NH4(+) + (6R)-5,10-methenyltetrahydrofolate in the intracellular. 5-Formiminotetrahydrofolate ammonia-lyase (cyclizing) (EC 4.3.1.4), no gene assigned. KEGG R02302.
- NH4(+) + dihydrolipoylprotein + (6R)-5,10-methylenetetrahydrofolate <=> (6S)-5,6,7,8-tetrahydrofolate + S(8)-aminomethyldihydrolipoylprotein in the intracellular. S-aminomethyldihydrolipoylprotein:(6S)-tetrahydrofolate aminomethyltransferase (ammonia-forming) (EC 2.1.2.10), encoded by Lbuc_0858. KEGG R04125.
- 2 H(+) + 2 NADPH + folate <=> 2 NADP(+) + (6S)-5,6,7,8-tetrahydrofolate in the intracellular. 5,6,7,8-tetrahydrofolate:NADP+ oxidoreductase (EC 1.5.1.3), encoded by Lbuc_1050. KEGG R00940.
- D-alanine zwitterion + (6R)-5,10-methylenetetrahydrofolate + H2O <=> 2-methylserine zwitterion + (6S)-5,6,7,8-tetrahydrofolate in the intracellular. 5,10-Methylenetetrahydrofolate:D-alanine 2-hydroxymethyltransferase (EC 2.1.2.7), encoded by Lbuc_0858. KEGG R01225.
- glycine + 5-formimidoyltetrahydrofolate(2-) <=> N-formimidoylglycine zwitterion + (6S)-5,6,7,8-tetrahydrofolate in the intracellular. 5-Formiminotetrahydrofolate:glycine N-formiminotransferase (EC 2.1.2.4), no gene assigned. KEGG R02729.

Genes: Lbuc_0374, Lbuc_0375, Lbuc_1082, MetaCyc_GJNY_377_MONOMER, MetaCyc_GJNY_378_MONOMER, Lbuc_1049, MetaCyc_GJNY_1097_MONOMER, Lbuc_0858, MetaCyc_GJNY_906_MONOMER, Lbuc_1050, Lbuc_0331, MetaCyc_GJNY_334_MONOMER, Lbuc_1148, MetaCyc_GJNY_1197_MONOMER, Lbuc_1168, Lbuc_1136, MetaCyc_GJNY_1131_MONOMER, Lbuc_0332, MetaCyc_GJNY_1999_MONOMER, MetaCyc_GJNY_2333_MONOMER